One subsystem of EC_HMR (SysBioChalmers/EnzymeConstrained_humanModels), a genome-scale metabolic model of Homo sapiens: 77 reactions.
The model file names no subsystems; reactions are grouped by the subsystem or pathway that their identifiers have in BiGG, VMH, KEGG or MetaCyc, so a group may be only a fragment of its pathway.

reaction | equation | compartment | EC | gene rule | PMID
HMR_1310 | 6-oxo-prostaglandin F1alpha -> H2O + prostaglandin I2 | endoplasmic reticulum | - | - | -
(reversible) | H2O + prostaglandin I2 -> 6-oxo-prostaglandin F1alpha | endoplasmic reticulum | - | - | -
HMR 1315 | H2O + thromboxane A2 -> thromboxane B2 | endoplasmic reticulum | - | - | -
(reversible) | thromboxane B2 -> H2O + thromboxane A2 | endoplasmic reticulum | - | - | -
HMR 1317 | 11-dehydro-thromboxane B2 + H+ + NADH -> NAD+ + thromboxane B2 | cytosol | - | - | -
(reversible) | NAD+ + thromboxane B2 -> 11-dehydro-thromboxane B2 + H+ + NADH | cytosol | - | - | -
HMR 1318 | 6-oxo-prostaglandin F1alpha -> H2O + prostaglandin I2 | cytosol | - | - | -
(reversible) | H2O + prostaglandin I2 -> 6-oxo-prostaglandin F1alpha | cytosol | - | - | -
HMR_1320 | 6-oxo-prostaglandin F1alpha + H+ + NADH -> NAD+ + prostaglandin F1alpha | cytosol | - | - | -
(reversible) | NAD+ + prostaglandin F1alpha -> 6-oxo-prostaglandin F1alpha + H+ + NADH | cytosol | - | - | -
(reversible) | 6-oxo-prostaglandin F1alpha + H2O2 -> 6-oxo-prostaglandin E1 + 2 H+ + H2O | cytosol | - | - | -
HMR_1319 | 6-oxo-prostaglandin E1 + 2 H+ + H2O -> 6-oxo-prostaglandin F1alpha + H2O2 | cytosol | - | - | -
HMR_1322 | prostaglandin A2 -> prostaglandin C2 | cytosol | - | - | -
(reversible) | prostaglandin C2 -> prostaglandin A2 | cytosol | - | - | -
(reversible) | prostaglandin C2 -> prostaglandin B2 | cytosol | - | - | -
HMR_1323 | prostaglandin B2 -> prostaglandin C2 | cytosol | - | - | -
HMR_1324 | H2O + prostaglandin B2 -> prostaglandin E2 | cytosol | - | - | -
(reversible) | prostaglandin E2 -> H2O + prostaglandin B2 | cytosol | - | - | -
(reversible) | glycerol + prostaglandin E2 -> H2O + prostaglandin-PGE2-glyceryl ester | cytosol | - | - | -
HMR_1341 | H2O + prostaglandin-PGE2-glyceryl ester -> glycerol + prostaglandin E2 | cytosol | - | - | -
(reversible) | glycerol + prostaglandin E2 -> H2O + prostaglandin-PGE2-1-glyceryl ester | cytosol | - | - | -
HMR_1342 | H2O + prostaglandin-PGE2-1-glyceryl ester -> glycerol + prostaglandin E2 | cytosol | - | - | -
(reversible) | glycerol + prostaglandin E2 -> H2O + prostaglandin-PGE2-3-glyceryl ester | cytosol | - | - | -
HMR_1343 | H2O + prostaglandin-PGE2-3-glyceryl ester -> glycerol + prostaglandin E2 | cytosol | - | - | -
(reversible) | prostaglandin-PGE2-glyceryl ester -> H2O + prostaglandin-PGB2-glyceryl ester | cytosol | - | - | -
HMR_1345 | H2O + prostaglandin-PGB2-glyceryl ester -> prostaglandin-PGE2-glyceryl ester | cytosol | - | - | -
HMR_1328 | 15-keto-prostaglandin F2alpha + H+ + NADH -> NAD+ + prostaglandin F2alpha | cytosol | - | - | -
(reversible) | NAD+ + prostaglandin F2alpha -> 15-keto-prostaglandin F2alpha + H+ + NADH | cytosol | - | - | -
HMR 1332 | H2O + prostaglandin J2 -> prostaglandin D2 | cytosol | - | - | -
(reversible) | prostaglandin D2 -> H2O + prostaglandin J2 | cytosol | - | - | -
(reversible) | prostaglandin J2 -> delta-12-prostaglandin J2 | cytosol | - | - | -
HMR 1373 | delta-12-prostaglandin J2 -> prostaglandin J2 | cytosol | - | - | -
(reversible) | prostaglandin J2 -> 15-deoxy-prostaglandin J2 + H2O | cytosol | - | - | -
HMR_1375 | 15-deoxy-prostaglandin J2 + H2O -> prostaglandin J2 | cytosol | - | - | -
HMR_1376 | 15-deoxy-prostaglandin J2 + H2O -> delta-12-prostaglandin J2 | cytosol | - | - | -
(reversible) | delta-12-prostaglandin J2 -> 15-deoxy-delta-12,14-PGJ2 + H2O | cytosol | - | - | -
HMR_1374 | 15-deoxy-delta-12,14-PGJ2 + H2O -> delta-12-prostaglandin J2 | cytosol | - | - | -
(reversible) | delta-12-prostaglandin J2 -> 15-deoxy-prostaglandin J2 + H2O | cytosol | - | - | -
(reversible) | prostaglandin D2 -> 15-deoxy-PGD2 + H2O | cytosol | - | - | -
HMR_1334 | 15-deoxy-PGD2 + H2O -> prostaglandin D2 | cytosol | - | - | -
(reversible) | NADP+ + prostaglandin D2 -> 15-dehydro-prostaglandin D2 + H+ + NADPH | cytosol | - | - | -
HMR_1336 | 15-dehydro-prostaglandin D2 + H+ + NADPH -> NADP+ + prostaglandin D2 | cytosol | - | - | -
(reversible) | prostaglandin D2 -> 15-deoxy-delta-12,14-PGD2 + H2O | cytosol | - | - | -
HMR_1338 | 15-deoxy-delta-12,14-PGD2 + H2O -> prostaglandin D2 | cytosol | - | - | -
(reversible) | 2 H+ + prostaglandin D2 -> 9-deoxy-delta12-PGD2 + H2O | cytosol | - | - | -
HMR_1383 | 9-deoxy-delta12-PGD2 + H2O -> 2 H+ + prostaglandin D2 | cytosol | - | - | -
(reversible) | 15-dehydro-prostaglandin D2 + 2 H+ -> 13,14-dihydro-15-keto-PGD2 | cytosol | - | - | -
HMR_1337 | 13,14-dihydro-15-keto-PGD2 -> 15-dehydro-prostaglandin D2 + 2 H+ | cytosol | - | - | -
HMR_1333 | H2O + prostaglandin J2 -> prostaglandin D2 | endoplasmic reticulum | - | - | -
(reversible) | prostaglandin D2 -> H2O + prostaglandin J2 | endoplasmic reticulum | - | - | -
(reversible) | prostaglandin D2 -> delta-12-prostaglandin J2 + H2O | endoplasmic reticulum | - | - | -
HMR_1335 | delta-12-prostaglandin J2 + H2O -> prostaglandin D2 | endoplasmic reticulum | - | - | -
HMR_1355 | arachidonate + O2 -> 8-peroxy-(5Z,9E,11Z,14Z)-eicosatetraenoate + H+ | cytosol | - | - | -
HMR_1356 | 8-peroxy-(5Z,9E,11Z,14Z)-eicosatetraenoate + ascorbate + O2 -> 5,9-cyclo-6,8-cycloperoxy-12-hydroperoxy-(10E,14Z)-eicosadienoate + monodehydroascorbate | cytosol | - | - | -
(reversible) | 5,9-cyclo-6,8-cycloperoxy-12-hydroperoxy-(10E,14Z)-eicosadienoate + ascorbate + 2 H+ -> 5,9-cyclo-6,8,12-trihydroxy-(10E,14Z)-eicosadienoic acid + dehydroascorbic acid + H2O | cytosol | - | - | -
HMR_1357 | 5,9-cyclo-6,8,12-trihydroxy-(10E,14Z)-eicosadienoic acid + dehydroascorbic acid + H2O -> 5,9-cyclo-6,8-cycloperoxy-12-hydroperoxy-(10E,14Z)-eicosadienoate + ascorbate + 2 H+ | cytosol | - | - | -
HMR_1359 | 9-peroxy-(5Z,7E,11Z,14Z)-eicosatetraenoate + ascorbate + O2 -> 9,11-cycloperoxy-5-hydroperoxy-(6E,14Z)-eicosadienoate + monodehydroascorbate | cytosol | - | - | -
(reversible) | 9,11-cycloperoxy-5-hydroperoxy-(6E,14Z)-eicosadienoate + ascorbate + 2 H+ -> 5,9,11-trihydroxyprosta-(6E,14Z)-dien-1-oate + dehydroascorbic acid + H2O | cytosol | - | - | -
HMR_1360 | 5,9,11-trihydroxyprosta-(6E,14Z)-dien-1-oate + dehydroascorbic acid + H2O -> 9,11-cycloperoxy-5-hydroperoxy-(6E,14Z)-eicosadienoate + ascorbate + 2 H+ | cytosol | - | - | -
HMR_1362 | 11-peroxy-(5Z,8Z,12E,14Z)-eicosatetraenoate + ascorbate + O2 -> 9,11-cycloperoxy-15-hydroperoxy-(5Z,13E)-eicosadienoate + monodehydroascorbate | cytosol | - | - | -
(reversible) | 9,11-cycloperoxy-15-hydroperoxy-(5Z,13E)-eicosadienoate + 4 H+ -> 9,11,15-trihydroxyprosta-(5Z,13E)-dien-1-oate + H2O | cytosol | - | - | -
HMR_1363 | 9,11,15-trihydroxyprosta-(5Z,13E)-dien-1-oate + H2O -> 9,11-cycloperoxy-15-hydroperoxy-(5Z,13E)-eicosadienoate + 4 H+ | cytosol | - | - | -
HMR_1365 | 12-peroxy-(5Z,8Z,10E,14Z)-eicosatetraenoate + ascorbate + O2 -> 11,15-cyclo-12,14-cycloperoxy-8-hydroperoxy-(5Z,9E)-eicosadienoate + monodehydroascorbate | cytosol | - | - | -
HMR_1366 | 11,15-cyclo-12,14-cycloperoxy-8-hydroperoxy-(5Z,9E)-eicosadienoate + 4 H+ -> 11,15-cyclo-8,12,14-trihydroxy-(5Z,9E)-eicosadienoic acid + H2O | cytosol | - | - | -
(reversible) | 11,15-cyclo-8,12,14-trihydroxy-(5Z,9E)-eicosadienoic acid + H2O -> 11,15-cyclo-12,14-cycloperoxy-8-hydroperoxy-(5Z,9E)-eicosadienoate + 4 H+ | cytosol | - | - | -
HMR_1358 | 9-peroxy-(5Z,7E,11Z,14Z)-eicosatetraenoate + H+ -> arachidonate + O2- | cytosol | - | - | -
(reversible) | arachidonate + O2- -> 9-peroxy-(5Z,7E,11Z,14Z)-eicosatetraenoate + H+ | cytosol | - | - | -
(reversible) | arachidonate + O2- -> 11-peroxy-(5Z,8Z,12E,14Z)-eicosatetraenoate + H+ | cytosol | - | - | -
HMR_1361 | 11-peroxy-(5Z,8Z,12E,14Z)-eicosatetraenoate + H+ -> arachidonate + O2- | cytosol | - | - | -
(reversible) | arachidonate + O2- -> 12-peroxy-(5Z,8Z,10E,14Z)-eicosatetraenoate + H+ | cytosol | - | - | -
HMR_1364 | 12-peroxy-(5Z,8Z,10E,14Z)-eicosatetraenoate + H+ -> arachidonate + O2- | cytosol | - | - | -
HMR_1389 | 15(S)-HETrE + H2O -> 15-HpETrE + 2 H+ | cytosol | - | - | -
(reversible) | 15-HpETrE + 2 H+ -> 15(S)-HETrE + H2O | cytosol | - | - | -
HMR_1401 | prostaglandin A1 -> prostaglandin C1 | cytosol | - | - | -
(reversible) | prostaglandin C1 -> prostaglandin A1 | cytosol | - | - | -
(reversible) | prostaglandin C1 -> prostaglandin B1 | cytosol | - | - | -
HMR_1402 | prostaglandin B1 -> prostaglandin C1 | cytosol | - | - | -

Subsystem: prostaglandin biosynthesis